# Cardiolipin Biosynthesis CL(i-12:0/a-17:0/a-17:0/i-17:0)[rac] (SMP0419843)

Organism: Mus musculus
Category: Metabolite Pathway / Metabolic

## Summary
Cardiolipin (CL) is an important component of the inner mitochondrial membrane where it constitutes about 20% of the total lipid composition. It is essential for the optimal function of numerous enzymes that are involved in mitochondrial energy metabolism (Wikipedia). Cardiolipin biosynthesis occurs mainly in the mitochondria, but there also exists an alternative synthesis route for CDP-diacylglycerol that takes place in the endoplasmic reticulum. This second route may supplement this pathway. All membrane-localized enzymes are coloured dark green in the image. First, dihydroxyacetone phosphate (or glycerone phosphate) from glycolysis is used by the cytosolic enzyme glycerol-3-phosphate dehydrogenase [NAD(+)] to synthesize sn-glycerol 3-phosphate. Second, the mitochondrial outer membrane enzyme glycerol-3-phosphate acyltransferase esterifies an acyl-group to the sn-1 position of sn-glycerol 3-phosphate to form 1-acyl-sn-glycerol 3-phosphate (lysophosphatidic acid or LPA). Third, the enzyme 1-acyl-sn-glycerol-3-phosphate acyltransferase converts LPA into phosphatidic acid (PA or 1,2-diacyl-sn-glycerol 3-phosphate) by esterifying an acyl-group to the sn-2 position of the glycerol backbone. PA is then transferred to the inner mitochondrial membrane to continue cardiolipin synthesis. Fourth, magnesium-dependent phosphatidate cytidylyltransferase catalyzes the conversion of PA into CDP-diacylglycerol. Fifth, CDP-diacylglycerol--glycerol-3-phosphate 3-phosphatidyltransferase synthesizes phosphatidylglycerophosphate (PGP). Sixth, phosphatidylglycerophosphatase and protein-tyrosine phosphatase dephosphorylates PGP to form phosphatidylglycerol (PG). Last, cardiolipin synthase catalyzes the synthesis of cardiolipin by transferring a phosphatidyl group from a second CDP-diacylglycerol to PG. It requires a divalent metal cation cofactor.

## Reactions among these elements
1. Dihydroxyacetone phosphate + NADH => Glycerol 3-phosphate + NAD; catalysed by Glycerol-3-phosphate dehydrogenase [NAD(+)], cytoplasmic (Gpd1)
2. Isododecanoyl-CoA + Glycerol 3-phosphate => Coenzyme A + LysoPA(i-12:0/0:0); catalysed by Glycerol-3-phosphate acyltransferase
3. LysoPA(i-12:0/0:0) + Anteisoheptadecanoyl-CoA => PA(i-12:0/a-17:0) + Coenzyme A; catalysed by 1-Acyl-sn-glycerol-3-phosphate acyltransferase epsilon
4. Cytidine triphosphate + PA(i-12:0/a-17:0) => Pyrophosphate + CDP-DG(i-12:0/a-17:0); catalysed by Phosphatidate cytidylyltransferase 2
5. CDP-DG(i-12:0/a-17:0) + Glycerol 3-phosphate => PGP(i-12:0/a-17:0) + Cytidine monophosphate; catalysed by CDP-diacylglycerol--glycerol-3-phosphate 3-phosphatidyltransferase, mitochondrial

## Proteins
Glycerol-3-phosphate dehydrogenase [NAD(+)], cytoplasmic (Gpd1, P13707); Glycerol-3-phosphate dehydrogenase [NAD(+)], cytoplasmic (Gpd1, Q5DTS5); 1-Acyl-sn-glycerol-3-phosphate acyltransferase epsilon (Agpat5, Q9D1E8); 1-acyl-sn-glycerol-3-phosphate acyltransferase epsilon (Agpat5, Q8CGN6); Phosphatidate cytidylyltransferase 2 (Cds2, Q99L43); Phosphatidate cytidylyltransferase 2 (Cds2, Q6NSU1); CDP-diacylglycerol--glycerol-3-phosphate 3-phosphatidyltransferase, mitochondrial (Pgs1, Q8BHF7); CDP-diacylglycerol--glycerol-3-phosphate 3-phosphatidyltransferase, mitochondrial (Pgs1, Q8R4R7); Phosphatidylglycerophosphatase and protein-tyrosine phosphatase 1 (Ptpmt1, Q66GT5); Phosphatidylglycerophosphatase and protein-tyrosine phosphatase 1 (Ptpmt1, Q9D622); Glycerol-3-phosphate acyltransferase; Cardiolipin synthase

## Genes in the diagram
Gpam, Crls1

## Metabolites
Anteisoheptadecanoyl-CoA; CDP-DG(a-17:0/i-17:0); CDP-DG(i-12:0/a-17:0); Coenzyme A; Cytidine monophosphate; Cytidine triphosphate; Dihydroxyacetone phosphate; Glycerol 3-phosphate; Hydrogen Ion; Isododecanoyl-CoA; LysoPA(i-12:0/0:0); NAD; NADH; PA(i-12:0/a-17:0); PG(16:0/16:0); PGP(i-12:0/a-17:0); Phosphate; Pyrophosphate; Water

## References
PMID 3027100, PMID 3755721, PMID 3015943, PMID 1721057, PMID 16682971, PMID 16141072